One subsystem of AGORA2 Bacteroides ovatus SD CC 2a, a genome-scale metabolic model of Bacteroides ovatus SD CC 2a, version 2.01: 25 reactions and 40 genes.

1. 6-phospho-beta-glucosidase, EC 3.2.1.86
   H2O + Salicin 6-phosphate -> 2-(Hydroxymethyl)phenol + D-Glucose 6-phosphate  (cytosol)

2. alpha-D-Glucose 6-phosphate ketol-isomerase, EC 5.3.1.9
   D-Glucose 6-phosphate <-> beta-D-glucose 6-phosphate  (cytosol)
   Genes: 702444.3.peg.1037

3. beta-D-Glucose 6-phosphate ketol-isomerase, EC 5.3.1.9
   beta-D-glucose 6-phosphate <-> D-Fructose 6-phosphate  (cytosol)
   Genes: 702444.3.peg.1037

4. Phosphofructokinase, EC 2.7.1.11
   ATP + D-Fructose 6-phosphate -> ADP + D-Fructose 1,6-bisphosphate + H+  (cytosol)
   Genes: 702444.3.3156_22.peg or 702444.3.3406_22.peg or 702444.3.932_22.peg

5. Fructose-Bisphosphate Aldolase, EC 4.1.2.13
   D-Fructose 1,6-bisphosphate <-> Dihydroxyacetone phosphate + Glyceraldehyde 3-phosphate  (cytosol)
   Genes: 702444.3.164_4.peg or 702444.3.1828_5.peg or 702444.3.936_4.peg

6. Triose-Phosphate Isomerase, EC 5.3.1.1
   Dihydroxyacetone phosphate <-> Glyceraldehyde 3-phosphate  (cytosol)
   Genes: 702444.3.3108_45.peg or 702444.3.3109_45.peg

7. Glyceraldehyde-3-Phosphate Dehydrogenase, EC 1.2.1.12, 1.2.1.59
   Glyceraldehyde 3-phosphate + NAD+ + phosphate <-> 3-Phospho-D-glyceroyl phosphate + H+ + NADH  (cytosol)
   Genes: 702444.3.3821_11.peg

8. Phosphoglycerate Kinase, EC 2.7.2.3
   3-Phospho-D-glycerate + ATP <-> 3-Phospho-D-glyceroyl phosphate + ADP  (cytosol)
   Genes: 702444.3.1846_30.peg

9. Fructose-Bisphosphatase, EC 3.1.3.11
   D-Fructose 1,6-bisphosphate + H2O -> D-Fructose 6-phosphate + phosphate  (cytosol)
   Genes: 702444.3.4003_9.peg

10. Pyrophosphate--fructose 6-phosphate 1-phosphotransferase, beta subunit (EC 2.7.1.90)
   D-Fructose 6-phosphate + Diphosphate -> D-Fructose 1,6-bisphosphate + H+ + phosphate  (cytosol)
   Genes: 702444.3.2580_26.peg

11. Glucose-6-Phosphate Isomerase, EC 5.3.1.9
   D-Glucose 6-phosphate <-> D-Fructose 6-phosphate  (cytosol)
   Genes: 702444.3.1037_27.peg

12. phosphoglucomutase, EC 5.4.2.2
   beta D-Glucose 1-phosphate <-> beta-D-glucose 6-phosphate  (cytosol)
   Genes: 702444.3.peg.1040

13. Phosphoglucomutase, EC 5.4.2.2, 5.4.2.5, 5.4.2.8
   D-Glucose 1-phosphate <-> D-Glucose 6-phosphate  (cytosol)
   Genes: 702444.3.peg.3279

14. Acetyl Coenzyme A Synthetase, EC 6.2.1.1
   Acetate + ATP + CoA -> Acetyl-CoA + AMP + Diphosphate  (cytosol)
   Genes: 702444.3.peg.4415

15. pyruvate dehydrogenase (dihydrolipoamide) reversible, EC 2.3.1.12
   S-Acetyldihydrolipoamide + CoA <-> Acetyl-CoA + dihydrolipoamide  (cytosol)
   Genes: 702444.3.peg.2576

16. pyruvate dehydrogenase (dihydrolipoamide dehydrogenase), EC 1.8.1.4
   dihydrolipoamide + NAD+ -> H+ + lipoamide + NADH  (cytosol)
   Genes: (702444.3.peg.1909 and 702444.3.peg.2578) or (702444.3.peg.334 and 702444.3.peg.945)

17. alcohol dehydrogenase (ethanol), EC 1.1.1.1, 1.1.1.71
   Ethanol + NAD+ <-> Acetaldehyde + H+ + NADH  (cytosol)
   Genes: 702444.3.peg.1658 or 702444.3.peg.3826

18. Enolase, EC 4.2.1.11
   D-Glycerate 2-phosphate <-> H2O + Phosphoenolpyruvate  (cytosol)
   Genes: 702444.3.4080_3.peg

19. Pyruvate Kinase, EC 2.7.1.40
   ADP + H+ + Phosphoenolpyruvate -> ATP + Pyruvate  (cytosol)
   Genes: 702444.3.4662_36.peg

20. Pyruvate,phosphate dikinase., EC 2.7.9.1
   ATP + phosphate + Pyruvate -> AMP + H+ + Phosphoenolpyruvate + Diphosphate  (cytosol)
   Genes: 702444.3.peg.651

21. aldose 1-epimerase (glucose), reversible, EC 5.1.3.3
   beta D-glucose <-> D-glucose  (cytosol)
   Genes: (702444.3.peg.1735 and 702444.3.peg.306) or 702444.3.peg.1741

22. Hexokinase (D-Glucose:ATP), EC 2.7.1.1, 2.7.1.2
   ATP + D-glucose -> ADP + D-Glucose 6-phosphate + H+  (cytosol)
   Genes: 702444.3.peg.1072 or 702444.3.peg.2613 or 702444.3.peg.4142 or 702444.3.peg.434 or 702444.3.peg.4345

23. ATPD-glucose 6-phosphotransferase, EC 2.7.1.1
   ATP + beta D-glucose -> ADP + beta-D-glucose 6-phosphate + H+  (cytosol)
   Genes: 702444.3.peg.1072 or 702444.3.peg.2613 or (702444.3.peg.4142 and 702444.3.peg.434 and 702444.3.peg.4345)

24. Phosphofructokinase, EC 2.7.1.11
   ATP + D-Tagatose 6-phosphate -> ADP + H+ + D-Tagatose 1,6-biphosphate  (cytosol)
   Genes: 702444.3.peg.3156 or 702444.3.peg.3406 or 702444.3.peg.932

25. Phosphoglycerate Mutase, EC 5.4.2.1, 5.4.2.11, 5.4.2.12
   D-Glycerate 2-phosphate <-> 3-Phospho-D-glycerate  (cytosol)
   Genes: 702444.3.165_33.peg or 702444.3.935_33.peg

Genes: 702444.3.peg.4415, 702444.3.peg.1658, 702444.3.peg.3826, 702444.3.4080_3.peg, 702444.3.164_4.peg, 702444.3.1828_5.peg, 702444.3.936_4.peg, 702444.3.4003_9.peg, 702444.3.peg.1037, 702444.3.peg.1735, 702444.3.peg.306, 702444.3.peg.1741, 702444.3.3821_11.peg, 702444.3.peg.1072, 702444.3.peg.2613, 702444.3.peg.4142, 702444.3.peg.434, 702444.3.peg.4345, 702444.3.peg.2576, 702444.3.peg.1909, 702444.3.peg.2578, 702444.3.peg.334, 702444.3.peg.945, 702444.3.3156_22.peg, 702444.3.3406_22.peg, 702444.3.932_22.peg, 702444.3.2580_26.peg, 702444.3.peg.3156, 702444.3.peg.3406, 702444.3.peg.932, 702444.3.1037_27.peg, 702444.3.1846_30.peg, 702444.3.165_33.peg, 702444.3.935_33.peg, 702444.3.peg.3279, 702444.3.peg.1040, 702444.3.peg.651, 702444.3.4662_36.peg, 702444.3.3108_45.peg, 702444.3.3109_45.peg

Subsystem: Glycolysis/gluconeogenesis